AGORA 1.03 Mycobacterium avium subsp. avium ATCC 25291: Glycerophospholipid metabolism
Organism: Mycobacterium avium subsp. avium ATCC 25291
156 reactions and 26 genes.

reaction | equation | compartment | EC | gene rule | PMID
S-adenosylhomocysteine nucleosidase | S-Adenosyl-L-homocysteine + H2O => Adenine + S-Ribosyl-L-homocysteine | cytosol | 3.2.2.9 | - | -
14-methyl-hexa-decanoyl-ACP[acyl-carrier-protein] transferase | 14-methyl-hexa-decanoyl-ACP + CoA <=> acyl carrier protein + fa12coa,Anteiso-C17:0 CoA Anteisoheptadecanoyl-CoA | cytosol | - | g.2261.peg.375 or g.2261.peg.1828 or g.2261.peg.1572 or g.2261.peg.929 | -
2-methylbutanoyl-CoA[acyl-carrier-protein] transferase | 2-methylbutanoyl-CoA(4-) + acyl carrier protein <=> 2-methylbutanoyl-ACP,2-methylbutyryl-ACP + CoA | cytosol | - | g.2261.peg.1828 or g.2261.peg.375 or g.2261.peg.929 or g.2261.peg.1572 | -
12-methyl-tetra-decanoyl-ACP[acyl-carrier-protein] transferase | 12-methyl-tetra-decanoyl-ACP + CoA <=> acyl carrier protein + fa4coa,Anteiso-C15:0 CoA Anteisopentadecanoyl-CoA | cytosol | - | g.2261.peg.375 or g.2261.peg.1828 or g.2261.peg.929 or g.2261.peg.1572 | -
2-methylpropionyl-CoA[acyl-carrier-protein] transferase | acyl carrier protein + isobutyryl-CoA(4-) <=> 2-methylpropionyl-ACP,isobutyryl-ACP + CoA | cytosol | - | g.2261.peg.1572 or g.2261.peg.929 or g.2261.peg.375 or g.2261.peg.1828 | -
14-methyl-pentadecanoyl-ACP[acyl-carrier-protein] transferase | 14-methyl-pentadecanoyl-ACP + CoA <=> acyl carrier protein + fa6coa,Iso-C16:0 CoA Isohexadecanoyl-CoA | cytosol | - | g.2261.peg.1828 or g.2261.peg.375 or g.2261.peg.1572 or g.2261.peg.929 | -
15-methyl-hexa-decanoyl-ACP[acyl-carrier-protein] transferase | 15-methyl-hexa-decanoyl-ACP + CoA <=> acyl carrier protein + fa11coa, Iso-C17:0 CoA Isoheptadecanoyl-CoA | cytosol | - | g.2261.peg.375 or g.2261.peg.1828 or g.2261.peg.1572 or g.2261.peg.929 | -
13-methyl-tetra-decanoyl-ACP[acyl-carrier-protein] transferase | 13-methyl-tetra-decanoyl-ACP + CoA <=> acyl carrier protein + fa3coa,Iso-C15:0 CoA Isopentadecanoyl-CoA | cytosol | - | g.2261.peg.375 or g.2261.peg.1828 or g.2261.peg.929 or g.2261.peg.1572 | -
12-methyl-tridecanoyl-ACP[acyl-carrier-protein] transferase | 12-methyl-tridecanoyl-ACP + CoA <=> acyl carrier protein + fa1coa,Iso-C14:0 CoA Isotetradecanoyl-CoA | cytosol | - | g.2261.peg.1828 or g.2261.peg.375 or g.2261.peg.929 or g.2261.peg.1572 | -
3-methylbutanoyl-CoA[acyl-carrier-protein] transferase | acyl carrier protein + Isovaleryl-CoA <=> 3-methylbutanoyl-ACP,isovaleryl-ACP + CoA | cytosol | - | g.2261.peg.375 or g.2261.peg.1828 or g.2261.peg.1572 or g.2261.peg.929 | -
hexadecanoyl-ACP[acyl-carrier-protein] transferase | CoA + Palmitoyl-ACP (n-C16:0ACP) <=> acyl carrier protein + Palmitoyl-CoA (n-C16:0CoA) | cytosol | - | g.2261.peg.1828 or g.2261.peg.375 or g.2261.peg.1572 or g.2261.peg.929 | -
stearyl-ACP[acyl-carrier-protein] transferase | CoA + Octadecanoyl-ACP (n-C18:0ACP) <=> acyl carrier protein + Stearoyl-CoA (n-C18:0CoA) | cytosol | - | g.2261.peg.1572 or g.2261.peg.929 or g.2261.peg.375 or g.2261.peg.1828 | -
tetradecanoyl-ACP[acyl-carrier-protein] transferase | CoA + Myristoyl-ACP (n-C14:0ACP) <=> acyl carrier protein + Tetradecanoyl-CoA (n-C14:0CoA) | cytosol | - | g.2261.peg.1572 or g.2261.peg.929 or g.2261.peg.1828 or g.2261.peg.375 | -
myristoyl-1-acylglycerol-3-phosphate O-acyltransferase | 1-tetradecanoyl-sn-glycerol 3-phosphate + Tetradecanoyl-CoA (n-C14:0CoA) => CoA + 1,2-ditetradecanoyl-sn-glycerol 3-phosphate | cytosol | - | g.2261.peg.1803 or g.2261.peg.786 or g.2261.peg.2578 or g.2261.peg.1720 or g.2261.peg.1558 or g.2261.peg.1199 | -
CDP-diacylglycerol synthetase (n-C14:0) | CTP + H+ + 1,2-ditetradecanoyl-sn-glycerol 3-phosphate => CDP-1,2-ditetradecanoylglycerol + Diphosphate | cytosol | 2.7.7.41 | g.2261.peg.2128 | -
Phosphatidylglycerol synthase (n-C14:0) | CDP-1,2-ditetradecanoylglycerol + Glycerol 3-phosphate => CMP + H+ + Phosphatidylglycerophosphate (ditetradecanoyl, n-C14:0) | cytosol | - | g.2261.peg.1411 or g.2261.peg.2119 or g.2261.peg.2516 | -
Phosphatidylserine syntase (n-C14:0) | CDP-1,2-ditetradecanoylglycerol + L-serine => CMP + H+ + phosphatidylserine (ditetradecanoyl, n-C14:0) | cytosol | - | g.2261.peg.3603 | -
Phosphatidylserine decarboxylase (n-C14:0) | H+ + phosphatidylserine (ditetradecanoyl, n-C14:0) => CO2 + phosphatidylethanolamine (ditetradecanoyl, n-C14:0) | cytosol | - | g.2261.peg.3941 | -
stearoyl-1-acylglycerol-3-phosphate O-acyltransferase | 1-octadecanoyl-sn-glycerol 3-phosphate + Stearoyl-CoA (n-C18:0CoA) => CoA + 1,2-dioctadecanoyl-sn-glycerol 3-phosphate | cytosol | - | g.2261.peg.2578 or g.2261.peg.786 or g.2261.peg.1199 or g.2261.peg.1720 or g.2261.peg.1558 or g.2261.peg.1803 | -
CDP-diacylglycerol synthetase (n-C18:0) | CTP + H+ + 1,2-dioctadecanoyl-sn-glycerol 3-phosphate => CDP-1,2-dioctadecanoylglycerol + Diphosphate | cytosol | 2.7.7.41 | g.2261.peg.2128 | -
Phosphatidylglycerol synthase (n-C18:0) | CDP-1,2-dioctadecanoylglycerol + Glycerol 3-phosphate => CMP + H+ + Phosphatidylglycerophosphate (dioctadecanoyl, n-C18:0) | cytosol | 2.7.8.5 | g.2261.peg.1411 or g.2261.peg.2119 or g.2261.peg.2516 | -
phosphatidylglycerol phosphate phosphatase (n-C18:0) | H2O + Phosphatidylglycerophosphate (dioctadecanoyl, n-C18:0) => Phosphatidylglycerol (dioctadecanoyl, n-C18:0) + phosphate | cytosol | 3.1.3.27 | unknown gene | -
stearoyl-cardiolipin synthase | 2 Phosphatidylglycerol (dioctadecanoyl, n-C18:0) <=> cardiolipin (tetraoctadecanoyl, n-C18:0) + Glycerol | cytosol | - | unknown gene | -
anteisoheptadecanoyl-cardiolipin synthase | 2 Phosphatidylglycerol (14-methyl-hexadecanoyl, anteiso-C17) <=> cardiolipin (14-methyl-hexadecanoyl, anteiso-C17) + Glycerol | cytosol | - | unknown gene | -
isoheptadecanoyl-cardiolipin synthase | 2 Phosphatidylglycerol (15-methyl-hexadecanoyl, iso-C17) <=> cardiolipin (15-methyl-hexadecanoyl, iso-C17) + Glycerol | cytosol | - | unknown gene | -
Glycerol Kinase | ATP + Glycerol => ADP + Glycerol 3-phosphate + H+ | cytosol | 2.7.1.30 | g.2261.peg.2728 | -
glycerol-3-phosphate acyltransferase (C12:0) | Dodecanoyl-ACP (n-C12:0ACP) + Glycerol 3-phosphate => 1-acyl-sn-glycerol 3-phosphate(2-) + acyl carrier protein | cytosol | 2.3.1.15 | g.2261.peg.284 or g.2261.peg.1598 | -
1-tetradecanoyl-sn-glycerol 3-phosphate O-acyltransferase (n-C12:0) | 1-acyl-sn-glycerol 3-phosphate(2-) + Dodecanoyl-ACP (n-C12:0ACP) => acyl carrier protein + 1,2-didodecanoyl-sn-glycerol 3-phosphate | cytosol | 2.3.1.51 | g.2261.peg.1803 or g.2261.peg.1558 or g.2261.peg.1720 or g.2261.peg.1199 or g.2261.peg.786 or g.2261.peg.2578 | -
CDP-diacylglycerol synthetase (n-C12:0) | CTP + H+ + 1,2-didodecanoyl-sn-glycerol 3-phosphate => CDP-1,2-didodecanoylglycerol + Diphosphate | cytosol | 2.7.7.41 | g.2261.peg.2128 | -
Phosphatidylglycerol synthase (n-C12:0) | CDP-1,2-didodecanoylglycerol + Glycerol 3-phosphate => CMP + H+ + Phosphatidylglycerophosphate (didodecanoyl, n-C12:0) | cytosol | 2.7.8.5 | g.2261.peg.1411 or g.2261.peg.2516 or g.2261.peg.2119 | -
Phosphatidylserine syntase (n-C12:0) | CDP-1,2-didodecanoylglycerol + L-serine => CMP + H+ + phosphatidylserine (didodecanoyl, n-C12:0) | cytosol | 2.7.8.8 | g.2261.peg.3603 | -
Phosphatidylserine decarboxylase (n-C12:0) | H+ + phosphatidylserine (didodecanoyl, n-C12:0) => CO2 + phosphatidylethanolamine (didodecanoyl, n-C12:0) | cytosol | 4.1.1.65 | g.2261.peg.3941 | -
Lysophospholipase L1 (2-acylglycerophosphotidate, n-C12:0) | 1-acyl-sn-glycerol 3-phosphate(2-) + H2O => laurate + Glycerol 3-phosphate + H+ | cytosol | - | g.2261.peg.2861 | -
glycerol-3-phosphate acyltransferase (C14:0) | Glycerol 3-phosphate + Myristoyl-ACP (n-C14:0ACP) => 1-tetradecanoyl-sn-glycerol 3-phosphate + acyl carrier protein | cytosol | 2.3.1.15 | g.2261.peg.284 or g.2261.peg.1598 | -
1-tetradecanoyl-sn-glycerol 3-phosphate O-acyltransferase (n-C14:0) | 1-tetradecanoyl-sn-glycerol 3-phosphate + Myristoyl-ACP (n-C14:0ACP) => acyl carrier protein + 1,2-ditetradecanoyl-sn-glycerol 3-phosphate | cytosol | 2.3.1.51 | g.2261.peg.1803 or g.2261.peg.1199 or g.2261.peg.1558 or g.2261.peg.1720 or g.2261.peg.2578 or g.2261.peg.786 | -
Lysophospholipase L1 (2-acylglycerophosphotidate, n-C14:0) | 1-tetradecanoyl-sn-glycerol 3-phosphate + H2O => Glycerol 3-phosphate + H+ + tetradecanoate (n-C14:0) | cytosol | - | g.2261.peg.2861 | -
glycerol-3-phosphate acyltransferase (C14:1) | Glycerol 3-phosphate + cis-tetradec-7-enoyl-[acyl-carrier protein] (n-C14:1) => 1-tetradec-7-enoyl-sn-glycerol 3-phosphate + acyl carrier protein | cytosol | 2.3.1.15 | g.2261.peg.1598 or g.2261.peg.284 | -
1-tetradec-7-enoyl-sn-glycerol 3-phosphate O-acyltransferase (n-C14:1) | 1-tetradec-7-enoyl-sn-glycerol 3-phosphate + cis-tetradec-7-enoyl-[acyl-carrier protein] (n-C14:1) => acyl carrier protein + 1,2-ditetradec-7-enoyl-sn-glycerol 3-phosphate | cytosol | 2.3.1.51 | g.2261.peg.1803 or g.2261.peg.786 or g.2261.peg.2578 or g.2261.peg.1199 or g.2261.peg.1558 or g.2261.peg.1720 | -
CDP-diacylglycerol synthetase (n-C14:1) | CTP + H+ + 1,2-ditetradec-7-enoyl-sn-glycerol 3-phosphate => CDP-1,2-ditetradec-7-enoylglycerol + Diphosphate | cytosol | 2.7.7.41 | g.2261.peg.2128 | -
Phosphatidylglycerol synthase (n-C14:1) | CDP-1,2-ditetradec-7-enoylglycerol + Glycerol 3-phosphate => CMP + H+ + Phosphatidylglycerophosphate (ditetradec-7-enoyl, n-C14:1) | cytosol | - | g.2261.peg.1411 or g.2261.peg.2119 or g.2261.peg.2516 | -
Phosphatidylserine syntase (n-C14:1) | CDP-1,2-ditetradec-7-enoylglycerol + L-serine => CMP + H+ + phosphatidylserine (ditetradec-7-enoyl, n-C14:1) | cytosol | - | g.2261.peg.3603 | -
Phosphatidylserine decarboxylase (n-C14:1) | H+ + phosphatidylserine (ditetradec-7-enoyl, n-C14:1) => CO2 + phosphatidylethanolamine (ditetradec-7-enoyl, n-C14:1) | cytosol | - | g.2261.peg.3941 | -
Lysophospholipase L1 (2-acylglycerophosphotidate, n-C14:1) | 1-tetradec-7-enoyl-sn-glycerol 3-phosphate + H2O => Glycerol 3-phosphate + H+ + tetradecenoate (n-C14:1) | cytosol | - | g.2261.peg.2861 | -
glycerol-3-phosphate acyltransferase (C16:0) | Glycerol 3-phosphate + Palmitoyl-ACP (n-C16:0ACP) => 1-hexadecanoyl-sn-glycerol 3-phosphate + acyl carrier protein | cytosol | 2.3.1.15 | g.2261.peg.284 or g.2261.peg.1598 | -
palmitoyl-1-acylglycerol-3-phosphate O-acyltransferase | 1-hexadecanoyl-sn-glycerol 3-phosphate + Palmitoyl-CoA (n-C16:0CoA) => CoA + 1,2-dihexadecanoyl-sn-glycerol 3-phosphate | cytosol | - | g.2261.peg.786 or g.2261.peg.2578 or g.2261.peg.1720 or g.2261.peg.1558 or g.2261.peg.1199 or g.2261.peg.1803 | -
CDP-diacylglycerol synthetase (n-C16:0) | CTP + H+ + 1,2-dihexadecanoyl-sn-glycerol 3-phosphate => CDP-1,2-dihexadecanoylglycerol + Diphosphate | cytosol | 2.7.7.41 | g.2261.peg.2128 | -
Phosphatidylglycerol synthase (n-C16:0) | CDP-1,2-dihexadecanoylglycerol + Glycerol 3-phosphate => CMP + H+ + Phosphatidylglycerophosphate (dihexadecanoyl, n-C16:0) | cytosol | 2.7.8.5 | g.2261.peg.2119 or g.2261.peg.2516 or g.2261.peg.1411 | -
Phosphatidylserine syntase (n-C16:0) | CDP-1,2-dihexadecanoylglycerol + L-serine => CMP + H+ + phosphatidylserine (dihexadecanoyl, n-C16:0) | cytosol | 2.7.8.8 | g.2261.peg.3603 | -
Phosphatidylserine decarboxylase (n-C16:0) | H+ + phosphatidylserine (dihexadecanoyl, n-C16:0) => CO2 + phosphatidylethanolamine (dihexadecanoyl, n-C16:0) | cytosol | 4.1.1.65 | g.2261.peg.3941 | -
1-hexadecanoyl-sn-glycerol 3-phosphate O-acyltransferase (n-C16:0) | 1-hexadecanoyl-sn-glycerol 3-phosphate + Palmitoyl-ACP (n-C16:0ACP) => acyl carrier protein + 1,2-dihexadecanoyl-sn-glycerol 3-phosphate | cytosol | 2.3.1.51 | g.2261.peg.1558 or g.2261.peg.1720 or g.2261.peg.1199 or g.2261.peg.786 or g.2261.peg.2578 or g.2261.peg.1803 | -
Lysophospholipase L1 (2-acylglycerophosphotidate, n-C16:0) | 1-hexadecanoyl-sn-glycerol 3-phosphate + H2O => Glycerol 3-phosphate + H+ + Hexadecanoate (n-C16:0) | cytosol | - | g.2261.peg.2861 | -
glycerol-3-phosphate acyltransferase (C16:1) | Glycerol 3-phosphate + cis-hexadec-9-enoyl-[acyl-carrier protein] (n-C16:1) => 1-hexadec-9-enoyl-sn-glycerol 3-phosphate + acyl carrier protein | cytosol | 2.3.1.15 | g.2261.peg.284 or g.2261.peg.1598 | -
1-hexadec-7-enoyl-sn-glycerol 3-phosphate O-acyltransferase (n-C16:1) | 1-hexadec-9-enoyl-sn-glycerol 3-phosphate + cis-hexadec-9-enoyl-[acyl-carrier protein] (n-C16:1) => acyl carrier protein + 1,2-dihexadec-9-enoyl-sn-glycerol 3-phosphate | cytosol | 2.3.1.51 | g.2261.peg.1558 or g.2261.peg.1720 or g.2261.peg.1199 or g.2261.peg.2578 or g.2261.peg.786 or g.2261.peg.1803 | -
CDP-diacylglycerol synthetase (n-C16:1) | CTP + H+ + 1,2-dihexadec-9-enoyl-sn-glycerol 3-phosphate => CDP-1,2-dihexadec-9-enoylglycerol + Diphosphate | cytosol | 2.7.7.41 | g.2261.peg.2128 | -
Phosphatidylglycerol synthase (n-C16:1) | CDP-1,2-dihexadec-9-enoylglycerol + Glycerol 3-phosphate => CMP + H+ + Phosphatidylglycerophosphate (dihexadec-9-enoyl, n-C16:1) | cytosol | 2.7.8.5 | g.2261.peg.1411 or g.2261.peg.2516 or g.2261.peg.2119 | -
Phosphatidylserine syntase (n-C16:1) | CDP-1,2-dihexadec-9-enoylglycerol + L-serine => CMP + H+ + phosphatidylserine (dihexadec-9-enoyl, n-C16:1) | cytosol | 2.7.8.8 | g.2261.peg.3603 | -
Phosphatidylserine decarboxylase (n-C16:1) | H+ + phosphatidylserine (dihexadec-9-enoyl, n-C16:1) => CO2 + phosphatidylethanolamine (dihexadec-9enoyl, n-C16:1) | cytosol | 4.1.1.65 | g.2261.peg.3941 | -
Lysophospholipase L1 (2-acylglycerophosphotidate, n-C16:1) | 1-hexadec-9-enoyl-sn-glycerol 3-phosphate + H2O => Glycerol 3-phosphate + H+ + Hexadecenoate (n-C16:1) | cytosol | - | g.2261.peg.2861 | -
glycerol-3-phosphate acyltransferase (C18:0) | Glycerol 3-phosphate + Octadecanoyl-ACP (n-C18:0ACP) => 1-octadecanoyl-sn-glycerol 3-phosphate + acyl carrier protein | cytosol | 2.3.1.15 | g.2261.peg.1598 or g.2261.peg.284 | -
1-octadecanoyl-sn-glycerol 3-phosphate O-acyltransferase (n-C18:0) | 1-octadecanoyl-sn-glycerol 3-phosphate + Octadecanoyl-ACP (n-C18:0ACP) => acyl carrier protein + 1,2-dioctadecanoyl-sn-glycerol 3-phosphate | cytosol | 2.3.1.51 | g.2261.peg.1558 or g.2261.peg.1720 or g.2261.peg.1199 or g.2261.peg.2578 or g.2261.peg.786 or g.2261.peg.1803 | -
Phosphatidate phosphatase (n-C18:0) | H2O + 1,2-dioctadecanoyl-sn-glycerol 3-phosphate => 1,2-Diacyl-sn-glycerol (dioctadecanoyl, n-C18:0) + phosphate | cytosol | - | - | -
Lysophospholipase L1 (2-acylglycerophosphotidate, n-C18:0) | 1-octadecanoyl-sn-glycerol 3-phosphate + H2O => Glycerol 3-phosphate + H+ + octadecanoate (n-C18:0) | cytosol | - | g.2261.peg.2861 | -
glycerol-3-phosphate acyltransferase (C18:1) | Glycerol 3-phosphate + cis-octadec-11-enoyl-[acyl-carrier protein] (n-C18:1) => 1-octadec-11-enoyl-sn-glycerol 3-phosphate + acyl carrier protein | cytosol | 2.3.1.15 | g.2261.peg.284 or g.2261.peg.1598 | -
1-octadec-7-enoyl-sn-glycerol 3-phosphate O-acyltransferase (n-C18:1) | 1-octadec-11-enoyl-sn-glycerol 3-phosphate + cis-octadec-11-enoyl-[acyl-carrier protein] (n-C18:1) => acyl carrier protein + 1,2-dioctadec-11-enoyl-sn-glycerol 3-phosphate | cytosol | 2.3.1.51 | g.2261.peg.786 or g.2261.peg.2578 or g.2261.peg.1558 or g.2261.peg.1720 or g.2261.peg.1199 or g.2261.peg.1803 | -
CDP-diacylglycerol synthetase (n-C18:1) | CTP + H+ + 1,2-dioctadec-11-enoyl-sn-glycerol 3-phosphate => CDP-1,2-dioctadec-11-enoylglycerol + Diphosphate | cytosol | 2.7.7.41 | g.2261.peg.2128 | -
Phosphatidylglycerol synthase (n-C18:1) | CDP-1,2-dioctadec-11-enoylglycerol + Glycerol 3-phosphate => CMP + H+ + Phosphatidylglycerophosphate (dioctadec-11-enoyl, n-C18:1) | cytosol | 2.7.8.5 | g.2261.peg.2119 or g.2261.peg.2516 or g.2261.peg.1411 | -
Phosphatidylserine syntase (n-C18:1) | CDP-1,2-dioctadec-11-enoylglycerol + L-serine => CMP + H+ + phosphatidylserine (dioctadec-11-enoyl, n-C18:1) | cytosol | 2.7.8.8 | g.2261.peg.3603 | -
Phosphatidylserine decarboxylase (n-C18:1) | H+ + phosphatidylserine (dioctadec-11-enoyl, n-C18:1) => CO2 + phosphatidylethanolamine (dioctadec-11-enoyl, n-C18:1) | cytosol | 4.1.1.65 | g.2261.peg.3941 | -
Lysophospholipase L1 (2-acylglycerophosphotidate, n-C18:1) | 1-octadec-11-enoyl-sn-glycerol 3-phosphate + H2O => Glycerol 3-phosphate + H+ + octadecenoate (n-C18:1) | cytosol | - | g.2261.peg.2861 | -
anteisopentadecanoyl-glycerol-3-phosphate O-acyltransferase | fa4coa,Anteiso-C15:0 CoA Anteisopentadecanoyl-CoA + Glycerol 3-phosphate + H+ => 1-anteisopentadecanoyl-sn-glycerol 3-phosphate (12-methyl-tetradecanoyl, anteiso-C15) + CoA | cytosol | - | g.2261.peg.1598 or g.2261.peg.284 | -
anteisopentadecanoyl-1-acylglycerol-3-phosphate O-acyltransferase | 1-anteisopentadecanoyl-sn-glycerol 3-phosphate (12-methyl-tetradecanoyl, anteiso-C15) + fa4coa,Anteiso-C15:0 CoA Anteisopentadecanoyl-CoA => CoA + H+ + 1,2-dianteisopentadecanoyl-sn-glycerol 3-phosphate (12-methyl-tetradecanoyl, anteiso-C15) | cytosol | - | g.2261.peg.1199 or g.2261.peg.1558 or g.2261.peg.1720 or g.2261.peg.786 or g.2261.peg.2578 or g.2261.peg.1803 | -
anteisopentadecanoyl-phosphatidate cytidylyltransferase | CTP + H+ + 1,2-dianteisopentadecanoyl-sn-glycerol 3-phosphate (12-methyl-tetradecanoyl, anteiso-C15) => CDP-1,2-dianteisopentadecanoylglycerol (12-methyl-tetradecanoyl, anteiso-C15) + Diphosphate | cytosol | - | g.2261.peg.2128 | -
anteisopentadecanoyl-CDPdiacylglycerolsn-glycerol-3-phosphate 3-phosphatidyltransferase | CDP-1,2-dianteisopentadecanoylglycerol (12-methyl-tetradecanoyl, anteiso-C15) + Glycerol 3-phosphate => CMP + H+ + Phosphatidylglycerophosphate (12-methyl-tetradecanoyl, anteiso-C15) | cytosol | - | g.2261.peg.2119 or g.2261.peg.2516 or g.2261.peg.1411 | -
anteisopentadecanoyl-CDPdiacylglycerol-serine O-phosphatidyltransferase | CDP-1,2-dianteisopentadecanoylglycerol (12-methyl-tetradecanoyl, anteiso-C15) + L-serine => CMP + H+ + Phosphatidylserine (12-methyl-tetradecanoyl, anteiso-C15) | cytosol | - | g.2261.peg.3603 | -
anteisopentadecanoyl-phosphatidylserine decarboxylase | H+ + Phosphatidylserine (12-methyl-tetradecanoyl, anteiso-C15) => CO2 + Phosphatidylethanolamine (12-methyl-tetradecanoyl, anteiso-C15) | cytosol | - | g.2261.peg.3941 | -
anteisoheptadecanoyl-glycerol-3-phosphate O-acyltransferase | fa12coa,Anteiso-C17:0 CoA Anteisoheptadecanoyl-CoA + Glycerol 3-phosphate => 1-anteisoheptadecanoyl-sn-glycerol 3-phosphate (14-methyl-hexadecanoyl, anteiso-C17) + CoA | cytosol | - | g.2261.peg.1598 or g.2261.peg.284 | -
anteisoheptadecanoyl-1-acylglycerol-3-phosphate O-acyltransferase | 1-anteisoheptadecanoyl-sn-glycerol 3-phosphate (14-methyl-hexadecanoyl, anteiso-C17) + fa12coa,Anteiso-C17:0 CoA Anteisoheptadecanoyl-CoA => CoA + 1,2-dianteisoheptadecanoyl-sn-glycerol 3-phosphate (14-methyl-hexadecanoyl, anteiso-C17) | cytosol | - | g.2261.peg.1720 or g.2261.peg.1558 or g.2261.peg.1199 or g.2261.peg.2578 or g.2261.peg.786 or g.2261.peg.1803 | -
anteisoheptadecanoyl-phosphatidate cytidylyltransferase | CTP + H+ + 1,2-dianteisoheptadecanoyl-sn-glycerol 3-phosphate (14-methyl-hexadecanoyl, anteiso-C17) => CDP-1,2-dianteisoheptadecanoylglycerol (14-methyl-hexadecanoyl, anteiso-C17) + Diphosphate | cytosol | - | g.2261.peg.2128 | -
anteisoheptadecanoyl-CDPdiacylglycerolsn-glycerol-3-phosphate 3-phosphatidyltransferase | CDP-1,2-dianteisoheptadecanoylglycerol (14-methyl-hexadecanoyl, anteiso-C17) + Glycerol 3-phosphate => CMP + H+ + Phosphatidylglycerophosphate (14-methyl-hexadecanoyl, anteiso-C17) | cytosol | - | g.2261.peg.1411 or g.2261.peg.2516 or g.2261.peg.2119 | -
anteisoheptadecanoyl-Phosphatidylglycerophosphate phosphohydrolase | H2O + Phosphatidylglycerophosphate (14-methyl-hexadecanoyl, anteiso-C17) => Phosphatidylglycerol (14-methyl-hexadecanoyl, anteiso-C17) + phosphate | cytosol | - | unknown gene | -
anteisoheptadecanoyl-CDPdiacylglycerol-serine O-phosphatidyltransferase | CDP-1,2-dianteisoheptadecanoylglycerol (14-methyl-hexadecanoyl, anteiso-C17) + L-serine => CMP + H+ + Phosphatidylserine (14-methyl-hexadecanoyl, anteiso-C17) | cytosol | - | g.2261.peg.3603 | -
anteisoheptadecanoyl-phosphatidylserine decarboxylase | H+ + Phosphatidylserine (14-methyl-hexadecanoyl, anteiso-C17) => CO2 + Phosphatidylethanolamine (14-methyl-hexadecanoyl, anteiso-C17) | cytosol | - | g.2261.peg.3941 | -
anteisoheptadecanoyl-phosphatidic acid phosphatase | H2O + 1,2-dianteisoheptadecanoyl-sn-glycerol 3-phosphate (14-methyl-hexadecanoyl, anteiso-C17) => 1,2-Dianteisoheptadecanoyl-sn-glycerol + phosphate | cytosol | - | - | -
anteisoheptadecanoyl-UDP-glucosyltransferase (monoglucosyl) | 1,2-Dianteisoheptadecanoyl-sn-glycerol + UDPglucose <=> H+ + Monoglucosyl-1,2 dianteisoheptadecanoylglycerol + UDP | cytosol | - | unknown gene | -
anteisoheptadecanoyl-UDP-glucosyltransferase (diglucosyl) | Monoglucosyl-1,2 dianteisoheptadecanoylglycerol + UDPglucose <=> Diglucosyl-1,2 dianteisoheptadecanoylglycerol + H+ + UDP | cytosol | - | unknown gene | -
isotetradecanoyl-glycerol-3-phosphate O-acyltransferase | Glycerol 3-phosphate + H+ + fa1coa,Iso-C14:0 CoA Isotetradecanoyl-CoA => 1-isotetradecanoyl-sn-glycerol 3-phosphate (12-methyl-tridecanoyl, iso-C14) + CoA | cytosol | - | g.2261.peg.1598 or g.2261.peg.284 | -
isotetradecanoyl-1-acylglycerol-3-phosphate O-acyltransferase | 1-isotetradecanoyl-sn-glycerol 3-phosphate (12-methyl-tridecanoyl, iso-C14) + fa1coa,Iso-C14:0 CoA Isotetradecanoyl-CoA => CoA + H+ + 1,2-diisotetradecanoyl-sn-glycerol 3-phosphate (12-methyl-tridecanoyl, iso-C14) | cytosol | - | g.2261.peg.1803 or g.2261.peg.2578 or g.2261.peg.786 or g.2261.peg.1199 or g.2261.peg.1720 or g.2261.peg.1558 | -
isotetradecanoyl-phosphatidate cytidylyltransferase | CTP + H+ + 1,2-diisotetradecanoyl-sn-glycerol 3-phosphate (12-methyl-tridecanoyl, iso-C14) => CDP-1,2-diisotetradecanoylglycerol (12-methyl-tridecanoyl, iso-C14) + Diphosphate | cytosol | - | g.2261.peg.2128 | -
isotetradecanoyl-CDPdiacylglycerolsn-glycerol-3-phosphate 3-phosphatidyltransferase | CDP-1,2-diisotetradecanoylglycerol (12-methyl-tridecanoyl, iso-C14) + Glycerol 3-phosphate => CMP + H+ + Phosphatidylglycerophosphate (12-methyltridecanoyl, iso-C14) | cytosol | - | g.2261.peg.2516 or g.2261.peg.2119 or g.2261.peg.1411 | -
isotetradecanoyl-CDPdiacylglycerol-serine O-phosphatidyltransferase | CDP-1,2-diisotetradecanoylglycerol (12-methyl-tridecanoyl, iso-C14) + L-serine => CMP + H+ + Phosphatidylserine (12-methyl-tridecanoyl, iso-C14) | cytosol | - | g.2261.peg.3603 | -
isotetradecanoyl-phosphatidylserine decarboxylase | H+ + Phosphatidylserine (12-methyl-tridecanoyl, iso-C14) => CO2 + Phosphatidylethanolamine (12-methyl-tridecanoyl, iso-C14) | cytosol | - | g.2261.peg.3941 | -
isopentadecanoyl-glycerol-3-phosphate O-acyltransferase | Glycerol 3-phosphate + H+ + fa3coa,Iso-C15:0 CoA Isopentadecanoyl-CoA => 1-isopentadecanoyl-sn-glycerol 3-phosphate (13-methyl-tetradecanoyl, iso-C15) + CoA | cytosol | - | g.2261.peg.284 or g.2261.peg.1598 | -
isopentadecanoyl-1-acylglycerol-3-phosphate O-acyltransferase | 1-isopentadecanoyl-sn-glycerol 3-phosphate (13-methyl-tetradecanoyl, iso-C15) + fa3coa,Iso-C15:0 CoA Isopentadecanoyl-CoA => CoA + H+ + 1,2-diisopentadecanoyl-sn-glycerol 3-phosphate (13-methyl-tetradecanoyl, iso-C15) | cytosol | - | g.2261.peg.1803 or g.2261.peg.2578 or g.2261.peg.786 or g.2261.peg.1199 or g.2261.peg.1558 or g.2261.peg.1720 | -
isopentadecanoyl-phosphatidate cytidylyltransferase | CTP + H+ + 1,2-diisopentadecanoyl-sn-glycerol 3-phosphate (13-methyl-tetradecanoyl, iso-C15) => CDP-1,2-diisopentadecanoylglycerol (13-methyl-tetradecanoyl, iso-C15) + Diphosphate | cytosol | - | g.2261.peg.2128 | -
isopentadecanoyl-CDPdiacylglycerolsn-glycerol-3-phosphate 3-phosphatidyltransferase | CDP-1,2-diisopentadecanoylglycerol (13-methyl-tetradecanoyl, iso-C15) + Glycerol 3-phosphate => CMP + H+ + Phosphatidylglycerophosphate (13-methyltetradecanoyl, iso-C15) | cytosol | - | g.2261.peg.2516 or g.2261.peg.2119 or g.2261.peg.1411 | -
isopentadecanoyl-CDPdiacylglycerol-serine O-phosphatidyltransferase | CDP-1,2-diisopentadecanoylglycerol (13-methyl-tetradecanoyl, iso-C15) + L-serine => CMP + H+ + Phosphatidylserine (13-methyl-tetradecanoyl, iso-C15) | cytosol | - | g.2261.peg.3603 | -
isopentadecanoyl-phosphatidylserine decarboxylase | H+ + Phosphatidylserine (13-methyl-tetradecanoyl, iso-C15) => CO2 + Phosphatidylethanolamine (13-methyl-tetradecanoyl, iso-C15) | cytosol | - | g.2261.peg.3941 | -
isohexadecanoyl-glycerol-3-phosphate O-acyltransferase | Glycerol 3-phosphate + H+ + fa6coa,Iso-C16:0 CoA Isohexadecanoyl-CoA => 1-isohexadecanoyl-sn-glycerol 3-phosphate (14-methyl-pentadecanoyl, iso-C16) + CoA | cytosol | - | g.2261.peg.1598 or g.2261.peg.284 | -
isohexadecanoyl-1-acylglycerol-3-phosphate O-acyltransferase | 1-isohexadecanoyl-sn-glycerol 3-phosphate (14-methyl-pentadecanoyl, iso-C16) + fa6coa,Iso-C16:0 CoA Isohexadecanoyl-CoA => CoA + H+ + 1,2-diisohexadecanoyl-sn-glycerol 3-phosphate (14-methyl-pentadecanoyl, iso-C16) | cytosol | - | g.2261.peg.2578 or g.2261.peg.786 or g.2261.peg.1199 or g.2261.peg.1558 or g.2261.peg.1720 or g.2261.peg.1803 | -
isohexadecanoyl-phosphatidate cytidylyltransferase | CTP + H+ + 1,2-diisohexadecanoyl-sn-glycerol 3-phosphate (14-methyl-pentadecanoyl, iso-C16) => CDP-1,2-diisohexadecanoylglycerol (14-methyl-pentadecanoyl, iso-C16) + Diphosphate | cytosol | - | g.2261.peg.2128 | -
isohexadecanoyl-CDPdiacylglycerolsn-glycerol-3-phosphate 3-phosphatidyltransferase | CDP-1,2-diisohexadecanoylglycerol (14-methyl-pentadecanoyl, iso-C16) + Glycerol 3-phosphate => CMP + H+ + Phosphatidylglycerophosphate (14-methylpentadecanoyl, iso-C16) | cytosol | - | g.2261.peg.1411 or g.2261.peg.2516 or g.2261.peg.2119 | -
isohexadecanoyl-CDPdiacylglycerol-serine O-phosphatidyltransferase | CDP-1,2-diisohexadecanoylglycerol (14-methyl-pentadecanoyl, iso-C16) + L-serine => CMP + H+ + Phosphatidylserine (14-methyl-pentadecanoyl, iso-C16) | cytosol | - | g.2261.peg.3603 | -
isohexadecanoyl-phosphatidylserine decarboxylase | H+ + Phosphatidylserine (14-methyl-pentadecanoyl, iso-C16) => CO2 + Phosphatidylethanolamine (14-methyl-pentadecanoyl, iso-C16) | cytosol | - | g.2261.peg.3941 | -
isoheptadecanoyl-glycerol-3-phosphate O-acyltransferase | Glycerol 3-phosphate + fa11coa, Iso-C17:0 CoA Isoheptadecanoyl-CoA => 1-isoheptadecanoyl-sn-glycerol 3-phosphate (15-methyl-hexadecanoyl, iso-C17) + CoA | cytosol | - | g.2261.peg.1598 or g.2261.peg.284 | -
isoheptadecanoyl-1-acylglycerol-3-phosphate O-acyltransferase | 1-isoheptadecanoyl-sn-glycerol 3-phosphate (15-methyl-hexadecanoyl, iso-C17) + fa11coa, Iso-C17:0 CoA Isoheptadecanoyl-CoA => CoA + 1,2-diisoheptadecanoyl-sn-glycerol 3-phosphate (15-methyl-hexadecanoyl, iso-C17) | cytosol | - | g.2261.peg.1803 or g.2261.peg.1558 or g.2261.peg.1720 or g.2261.peg.1199 or g.2261.peg.2578 or g.2261.peg.786 | -
isoheptadecanoyl-phosphatidate cytidylyltransferase | CTP + H+ + 1,2-diisoheptadecanoyl-sn-glycerol 3-phosphate (15-methyl-hexadecanoyl, iso-C17) => CDP-1,2-diisoheptadecanoylglycerol (15-methyl-hexadecanoyl, iso-C17) + Diphosphate | cytosol | - | g.2261.peg.2128 | -
isoheptadecanoyl-CDPdiacylglycerolsn-glycerol-3-phosphate 3-phosphatidyltransferase | CDP-1,2-diisoheptadecanoylglycerol (15-methyl-hexadecanoyl, iso-C17) + Glycerol 3-phosphate => CMP + H+ + Phosphatidylglycerophosphate (15-methyl-hexadecanoyl, iso-C17) | cytosol | - | g.2261.peg.2516 or g.2261.peg.2119 or g.2261.peg.1411 | -
isoheptadecanoyl-Phosphatidylglycerophosphate phosphohydrolase | H2O + Phosphatidylglycerophosphate (15-methyl-hexadecanoyl, iso-C17) => Phosphatidylglycerol (15-methyl-hexadecanoyl, iso-C17) + phosphate | cytosol | - | unknown gene | -
isoheptadecanoyl-CDPdiacylglycerol-serine O-phosphatidyltransferase | CDP-1,2-diisoheptadecanoylglycerol (15-methyl-hexadecanoyl, iso-C17) + L-serine => CMP + H+ + Phosphatidylserine (15-methyl-hexadecanoyl, iso-C17) | cytosol | - | g.2261.peg.3603 | -
isoheptadecanoyl-phosphatidylserine decarboxylase | H+ + Phosphatidylserine (15-methyl-hexadecanoyl, iso-C17) => CO2 + Phosphatidylethanolamine (15-methyl-hexadecanoyl, iso-C17) | cytosol | - | g.2261.peg.3941 | -
isoheptadecanoyl-phosphatidic acid phosphatase | H2O + 1,2-diisoheptadecanoyl-sn-glycerol 3-phosphate (15-methyl-hexadecanoyl, iso-C17) => 1,2-Diisoheptadecanoyl-sn-glycerol + phosphate | cytosol | - | - | -
glycerol-3-phosphate cytidylyltransferase | CTP + Glycerol 3-phosphate + H+ => CDPglycerol + Diphosphate | cytosol | 2.7.7.39 | unknown gene | -
Glycerol-3-Phosphate Dehydrogenase (NAD) | Glycerol 3-phosphate + NAD+ <=> Dihydroxyacetone phosphate + H+ + NADH | cytosol | 1.1.1.8, 1.1.1.94 | (g.2261.peg.2865 or g.2261.peg.3683) or (g.2261.peg.2865 or g.2261.peg.3683) | -
glycerol-3-phosphate dehydrogenase (NADP) | Glycerol 3-phosphate + NADP+ <=> Dihydroxyacetone phosphate + H+ + NADPH | cytosol | 1.1.1.94 | (g.2261.peg.3683 or g.2261.peg.2865) or (g.2261.peg.2865 or g.2261.peg.3683) | -
glycerol 3 phosphate dehydrogenase FAD irreversible | FAD + Glycerol 3-phosphate => Dihydroxyacetone phosphate + FADH2 | cytosol | - | g.2261.peg.2869 or g.2261.peg.361 | -
Phosphatidylserine syntase (n-C18:0) | CDP-1,2-dioctadecanoylglycerol + L-serine => CMP + H+ + phosphatidylserine (dioctadecanoyl, n-C18:0) | cytosol | 2.7.8.8 | g.2261.peg.3603 | -
Phosphatidylserine decarboxylase (n-C18:0) | H+ + phosphatidylserine (dioctadecanoyl, n-C18:0) => CO2 + phosphatidylethanolamine (dioctadecanoyl, n-C18:0) | cytosol | 4.1.1.65 | g.2261.peg.3941 | -
Glycerophosphodiester Phosphodiesterase (Glycerophosphocholine) | sn-Glycero-3-phosphocholine + H2O => Choline + Glycerol 3-phosphate + H+ | cytosol | 3.1.4.2, 3.1.4.46 | g.2261.peg.732 | -
Lysophospholipase L1 (2-acylglycerophosphoethanolamine, n-C12:0) | 1-Acyl-sn-glycero-3-phosphoethanolamine (n-C12:0) + H2O => laurate + sn-Glycero-3-phosphoethanolamine + H+ | cytosol | - | g.2261.peg.2861 | -
Glycerophosphodiester phosphodiesterase (Glycerophosphoethanolamine) | sn-Glycero-3-phosphoethanolamine + H2O => Ethanolamine + Glycerol 3-phosphate + H+ | cytosol | 3.1.4.2, 3.1.4.46 | g.2261.peg.732 | -
Lysophospholipase L1 (2-acylglycerophosphoethanolamine, n-C14:0) | 1-Acyl-sn-glycero-3-phosphoethanolamine (n-C14:0) + H2O => sn-Glycero-3-phosphoethanolamine + H+ + tetradecanoate (n-C14:0) | cytosol | - | g.2261.peg.2861 | -
Lysophospholipase L1 (2-acylglycerophosphoethanolamine, n-C14:1) | 1-Acyl-sn-glycero-3-phosphoethanolamine (n-C14:1) + H2O => sn-Glycero-3-phosphoethanolamine + H+ + tetradecenoate (n-C14:1) | cytosol | - | g.2261.peg.2861 | -
Lysophospholipase L1 (2-acylglycerophosphoethanolamine, n-C16:0) | 1-Acyl-sn-glycero-3-phosphoethanolamine (n-C16:0) + H2O => sn-Glycero-3-phosphoethanolamine + H+ + Hexadecanoate (n-C16:0) | cytosol | - | g.2261.peg.2861 | -
Lysophospholipase L1 (2-acylglycerophosphoethanolamine, n-C16:1) | 1-Acyl-sn-glycero-3-phosphoethanolamine (n-C16:1) + H2O => sn-Glycero-3-phosphoethanolamine + H+ + Hexadecenoate (n-C16:1) | cytosol | - | g.2261.peg.2861 | -
Lysophospholipase L1 (2-acylglycerophosphoethanolamine, n-C18:0) | 1-Acyl-sn-glycero-3-phosphoethanolamine (n-C18:0) + H2O => sn-Glycero-3-phosphoethanolamine + H+ + octadecanoate (n-C18:0) | cytosol | - | g.2261.peg.2861 | -
Lysophospholipase L1 (2-acylglycerophosphoethanolamine, n-C18:1) | 1-Acyl-sn-glycero-3-phosphoethanolamine (n-C18:1) + H2O => sn-Glycero-3-phosphoethanolamine + H+ + octadecenoate (n-C18:1) | cytosol | - | g.2261.peg.2861 | -
Lysophospholipase L1 (2-acylglycerophosphoglycerol, n-C12:0) | 1-Acyl-sn-glycero-3-phosphoglycerol (n-C12:0) + H2O => laurate + Glycerophosphoglycerol + H+ | cytosol | - | g.2261.peg.2861 | -
Glycerophosphodiester phosphodiesterase (Glycerophosphoglycerol) | Glycerophosphoglycerol + H2O => Glycerol 3-phosphate + Glycerol + H+ | cytosol | 3.1.4.46 | g.2261.peg.732 | -
Lysophospholipase L1 (2-acylglycerophosphoglycerol, n-C14:0) | 1-Acyl-sn-glycero-3-phosphoglycerol (n-C14:0) + H2O => Glycerophosphoglycerol + H+ + tetradecanoate (n-C14:0) | cytosol | - | g.2261.peg.2861 | -
Lysophospholipase L1 (2-acylglycerophosphoglycerol, n-C14:1) | 1-Acyl-sn-glycero-3-phosphoglycerol (n-C14:1) + H2O => Glycerophosphoglycerol + H+ + tetradecenoate (n-C14:1) | cytosol | - | g.2261.peg.2861 | -
Lysophospholipase L1 (2-acylglycerophosphoglycerol, n-C16:0) | 1-Acyl-sn-glycero-3-phosphoglycerol (n-C16:0) + H2O => Glycerophosphoglycerol + H+ + Hexadecanoate (n-C16:0) | cytosol | - | g.2261.peg.2861 | -
Lysophospholipase L1 (2-acylglycerophosphoglycerol, n-C16:1) | 1-Acyl-sn-glycero-3-phosphoglycerol (n-C16:1) + H2O => Glycerophosphoglycerol + H+ + Hexadecenoate (n-C16:1) | cytosol | - | g.2261.peg.2861 | -
Lysophospholipase L1 (2-acylglycerophosphoglycerol, n-C18:0) | 1-Acyl-sn-glycero-3-phosphoglycerol (n-C18:0) + H2O => Glycerophosphoglycerol + H+ + octadecanoate (n-C18:0) | cytosol | - | g.2261.peg.2861 | -
Lysophospholipase L1 (2-acylglycerophosphoglycerol, n-C18:1) | 1-Acyl-sn-glycero-3-phosphoglycerol (n-C18:1) + H2O => Glycerophosphoglycerol + H+ + octadecenoate (n-C18:1) | cytosol | - | g.2261.peg.2861 | -
Lysophospholipase L2 (2-acylglycerophosphotidate, n-C12:0) | 2-dodecanoyl-sn-glycerol 3-phosphate + H2O => laurate + Glycerol 3-phosphate + 2 H+ | cytosol | 3.1.1.5 | g.2261.peg.2861 | -
Lysophospholipase L2 (2-acylglycerophosphotidate, n-C14:0) | 2-tetradecanoyl-sn-glycerol 3-phosphate + H2O => Glycerol 3-phosphate + 2 H+ + tetradecanoate (n-C14:0) | cytosol | 3.1.1.5 | g.2261.peg.2861 | -
Lysophospholipase L2 (2-acylglycerophosphotidate, n-C14:1) | 2-tetradec-7-enoyl-sn-glycerol 3-phosphate + H2O => Glycerol 3-phosphate + 2 H+ + tetradecenoate (n-C14:1) | cytosol | 3.1.1.5 | g.2261.peg.2861 | -
Lysophospholipase L2 (2-acylglycerophosphotidate, n-C16:0) | 2-hexadecanoyl-sn-glycerol 3-phosphate + H2O => Glycerol 3-phosphate + 2 H+ + Hexadecanoate (n-C16:0) | cytosol | 3.1.1.5 | g.2261.peg.2861 | -
Lysophospholipase L2 (2-acylglycerophosphotidate, n-C16:1) | 2-hexadec-9-enoyl-sn-glycerol 3-phosphate + H2O => Glycerol 3-phosphate + 2 H+ + Hexadecenoate (n-C16:1) | cytosol | - | g.2261.peg.2861 | -
Lysophospholipase L2 (2-acylglycerophosphotidate, n-C18:0) | 2-octadecanoyl-sn-glycerol 3-phosphate + H2O => Glycerol 3-phosphate + 2 H+ + octadecanoate (n-C18:0) | cytosol | 3.1.1.5 | g.2261.peg.2861 | -
Lysophospholipase L2 (2-acylglycerophosphotidate, n-C18:1) | 2-octadec-11-enoyl-sn-glycerol 3-phosphate + H2O => Glycerol 3-phosphate + 2 H+ + octadecenoate (n-C18:1) | cytosol | - | g.2261.peg.2861 | -
Lysophospholipase L2 (2-acylglycerophosphoethanolamine, n-C12:0) | 2-Acyl-sn-glycero-3-phosphoethanolamine (n-C12:0) + H2O => laurate + sn-Glycero-3-phosphoethanolamine + H+ | cytosol | - | g.2261.peg.2861 | -
Lysophospholipase L2 (2-acylglycerophosphoethanolamine, n-C14:0) | 2-Acyl-sn-glycero-3-phosphoethanolamine (n-C14:0) + H2O => sn-Glycero-3-phosphoethanolamine + H+ + tetradecanoate (n-C14:0) | cytosol | - | g.2261.peg.2861 | -
Lysophospholipase L2 (2-acylglycerophosphoethanolamine, n-C14:1) | 2-Acyl-sn-glycero-3-phosphoethanolamine (n-C14:1) + H2O => sn-Glycero-3-phosphoethanolamine + H+ + tetradecenoate (n-C14:1) | cytosol | - | g.2261.peg.2861 | -
Lysophospholipase L2 (2-acylglycerophosphoethanolamine, n-C16:0) | 2-Acyl-sn-glycero-3-phosphoethanolamine (n-C16:0) + H2O => sn-Glycero-3-phosphoethanolamine + H+ + Hexadecanoate (n-C16:0) | cytosol | 3.1.1.5 | g.2261.peg.2861 | -
Lysophospholipase L2 (2-acylglycerophosphoethanolamine, n-C16:1) | 2-Acyl-sn-glycero-3-phosphoethanolamine (n-C16:1) + H2O => sn-Glycero-3-phosphoethanolamine + H+ + Hexadecenoate (n-C16:1) | cytosol | - | g.2261.peg.2861 | -
Lysophospholipase L2 (2-acylglycerophosphoethanolamine, n-C18:0) | 2-Acyl-sn-glycero-3-phosphoethanolamine (n-C18:0) + H2O => sn-Glycero-3-phosphoethanolamine + H+ + octadecanoate (n-C18:0) | cytosol | 3.1.1.5 | g.2261.peg.2861 | -
Lysophospholipase L2 (2-acylglycerophosphoethanolamine, n-C18:1) | 2-Acyl-sn-glycero-3-phosphoethanolamine (n-C18:1) + H2O => sn-Glycero-3-phosphoethanolamine + H+ + octadecenoate (n-C18:1) | cytosol | - | g.2261.peg.2861 | -
Lysophospholipase L2 (2-acylglycerophosphoglycerol, n-C12:0) | 2-Acyl-sn-glycero-3-phosphoglycerol (n-C12:0) + H2O => laurate + Glycerophosphoglycerol + H+ | cytosol | - | g.2261.peg.2861 | -
Lysophospholipase L2 (2-acylglycerophosphoglycerol, n-C14:0) | 2-Acyl-sn-glycero-3-phosphoglycerol (n-C14:0) + H2O => Glycerophosphoglycerol + H+ + tetradecanoate (n-C14:0) | cytosol | - | g.2261.peg.2861 | -
Lysophospholipase L2 (2-acylglycerophosphoglycerol, n-C14:1) | 2-Acyl-sn-glycero-3-phosphoglycerol (n-C14:1) + H2O => Glycerophosphoglycerol + H+ + tetradecenoate (n-C14:1) | cytosol | - | g.2261.peg.2861 | -
Lysophospholipase L2 (2-acylglycerophosphoglycerol, n-C16:0) | 2-Acyl-sn-glycero-3-phosphoglycerol (n-C16:0) + H2O => Glycerophosphoglycerol + H+ + Hexadecanoate (n-C16:0) | cytosol | - | g.2261.peg.2861 | -
Lysophospholipase L2 (2-acylglycerophosphoglycerol, n-C16:1) | 2-Acyl-sn-glycero-3-phosphoglycerol (n-C16:1) + H2O => Glycerophosphoglycerol + H+ + Hexadecenoate (n-C16:1) | cytosol | - | g.2261.peg.2861 | -
Lysophospholipase L2 (2-acylglycerophosphoglycerol, n-C18:0) | 2-Acyl-sn-glycero-3-phosphoglycerol (n-C18:0) + H2O => Glycerophosphoglycerol + H+ + octadecanoate (n-C18:0) | cytosol | - | g.2261.peg.2861 | -
Lysophospholipase L2 (2-acylglycerophosphoglycerol, n-C18:1) | 2-Acyl-sn-glycero-3-phosphoglycerol (n-C18:1) + H2O => Glycerophosphoglycerol + H+ + octadecenoate (n-C18:1) | cytosol | - | g.2261.peg.2861 | -
Phosphoethanolamine Cytidyltransferase | CTP + O-phosphonatoethanaminium(1-) + H+ => CDP-ethanolamine(1-) + Diphosphate | cytosol | 2.7.7.14 | g.2261.peg.124 | -